# Histidine metabolism - Acetobacter pasteurianus IFO 3283-03
KEGG pathway apf00340
Organism: Acetobacter pasteurianus IFO 3283-03 (Prokaryotes > Bacteria > Alphaproteobacteria > Acetobacter)
Derived from the reference map by orthology, which does not show that the pathway is active here.
Class: Metabolism > Amino acid metabolism

Histidine biosynthesis, PRPP => histidine (module M00026, complete in this genome)
1. 5-Phospho-alpha-D-ribose 1-diphosphate <=> 1-(5-Phospho-D-ribosyl)-ATP. 1-(5-Phospho-D-ribosyl)-ATP + Diphosphate <=> ATP + 5-Phospho-alpha-D-ribose 1-diphosphate (R01071, EC 2.4.2.17). Catalysed by ATP phosphoribosyltransferase: APA03_19880; ATP phosphoribosyltransferase regulatory subunit: APA03_03150.
2. 1-(5-Phospho-D-ribosyl)-ATP => Phosphoribosyl-AMP. 1-(5-Phospho-D-ribosyl)-ATP + H2O <=> Phosphoribosyl-AMP + Diphosphate (R04035, EC 3.6.1.31). Catalysed by phosphoribosyl-ATP pyrophosphohydrolase: APA03_26560.
3. Phosphoribosyl-AMP => 5-(5-Phospho-D-ribosylaminoformimino)-1-(5-phosphoribosyl)-imidazole-4-carboxamide. Phosphoribosyl-AMP + H2O <=> 5-(5-Phospho-D-ribosylaminoformimino)-1-(5-phosphoribosyl)-imidazole-4-carboxamide (R04037, EC 3.5.4.19). Catalysed by phosphoribosyl-AMP cyclohydrolase: APA03_17380.
4. 5-(5-Phospho-D-ribosylaminoformimino)-1-(5-phosphoribosyl)-imidazole-4-carboxamide <=> N-(5'-Phospho-D-1'-ribulosylformimino)-5-amino-1-(5''-phospho-D-ribosyl)-4-imidazolecarboxamide (R04640, EC 5.3.1.16). Catalysed by phosphoribosylformimino-5-aminoimidazole carboxamide ribotide isomerase: hisA (APA03_26540).
5. N-(5'-Phospho-D-1'-ribulosylformimino)-5-amino-1-(5''-phospho-D-ribosyl)-4-imidazolecarboxamide => D-erythro-1-(Imidazol-4-yl)glycerol 3-phosphate. N-(5'-Phospho-D-1'-ribulosylformimino)-5-amino-1-(5''-phospho-D-ribosyl)-4-imidazolecarboxamide + L-Glutamine <=> D-erythro-1-(Imidazol-4-yl)glycerol 3-phosphate + 1-(5'-Phosphoribosyl)-5-amino-4-imidazolecarboxamide + L-Glutamate (R04558, EC 4.3.2.10). Catalysed by imidazole glycerol-phosphate synthase subunit HisF: hisF (APA03_26550); imidazole glycerol-phosphate synthase subunit HisH: APA03_26530.
6. D-erythro-1-(Imidazol-4-yl)glycerol 3-phosphate => 3-(Imidazol-4-yl)-2-oxopropyl phosphate. D-erythro-1-(Imidazol-4-yl)glycerol 3-phosphate <=> 3-(Imidazol-4-yl)-2-oxopropyl phosphate + H2O (R03457, EC 4.2.1.19). Catalysed by imidazoleglycerol-phosphate dehydratase: APA03_26520.
7. 3-(Imidazol-4-yl)-2-oxopropyl phosphate <=> L-Histidinol phosphate. L-Histidinol phosphate + 2-Oxoglutarate <=> 3-(Imidazol-4-yl)-2-oxopropyl phosphate + L-Glutamate (R03243, EC 2.6.1.9). Catalysed by histidinol-phosphate aminotransferase: APA03_23090.
8. L-Histidinol phosphate => L-Histidinol. L-Histidinol phosphate + H2O <=> L-Histidinol + Orthophosphate (R03013, EC 3.1.3.15). Catalysed by histidinol-phosphatase: APA03_11900.
9. L-Histidinol => L-Histidinal. L-Histidinol + NAD+ <=> L-Histidinal + NADH + H+ (R03012, EC 1.1.1.23). Catalysed by histidinol dehydrogenase: APA03_19890.
10. L-Histidinal => L-Histidine. L-Histidinal + H2O + NAD+ <=> L-Histidine + NADH + H+ (R01163, EC 1.1.1.23). Catalysed by histidinol dehydrogenase: APA03_19890.

Further reactions
  Imidazole-4-acetaldehyde => Imidazole-4-acetate. Imidazole-4-acetaldehyde + NAD+ + H2O <=> Imidazole-4-acetate + NADH + H+ (R04065, EC 1.2.1.3). Catalysed by aldehyde dehydrogenase (NAD+): APA03_20430.

Modules complete in this genome
  Histidine biosynthesis, PRPP => histidine (M00026)
